One subsystem of AGORA2 Lactobacillus gasseri ATCC 33323, a genome-scale metabolic model of Lactobacillus gasseri ATCC 33323, version 2.01: 3 reactions and 2 genes.
Reactions are grouped by the subsystem they have in other AGORA2 strains.

1. fumarate reductase, EC 1.3.99.1
   Fumarate + Ubiquinol-8 -> Ubiquinone-8 + Succinate  (cytoplasm)

2. Fumarase, EC 4.2.1.2
   Fumarate + Water <-> L-malate  (cytoplasm)
   Genes: 324831.13.828_36.peg

3. phosphoenolpyruvate carboxykinase, EC 4.1.1.49
   ATP + Oxaloacetate -> ADP + Carbon dioxide + Phosphoenolpyruvate  (cytoplasm)
   Genes: 324831.13.151_20.peg

Genes: 324831.13.828_36.peg, 324831.13.151_20.peg

Subsystem: Citric acid cycle